Vibrio parahaemolyticus RIMD 2210633 SEED model (ModelSEED/ProjectNotebooks): Glycerolipid and Glycerophospholipid Metabolism in Bacteria
Organism: Vibrio parahaemolyticus RIMD 2210633
3 reactions and 6 genes.

1. Glycerol:NAD+ oxidoreductase, EC 1.1.1.1
   NAD + Glycerol <-> NADH + H+ + D-Glyceraldehyde  (cytosol)
   Genes: (peg.2121) or (peg.28) or (peg.3646)

2. D-Glyceraldehyde:NAD+ oxidoreductase, EC 1.2.1.3
   H2O + NAD + D-Glyceraldehyde <-> NADH + 2 H+ + Glycerate  (cytosol)
   Genes: (peg.1703) or (peg.3841)

3. ATP:(R)-glycerate 3-phosphotransferase, EC 2.7.1.31
   ATP + Glycerate <-> ADP + 3-Phosphoglycerate  (cytosol)
   Genes: peg.3197